KBase model GCF_001267865.1: Porphyrin and chlorophyll metabolism
Organism: Enterococcus durans
17 reactions and 5 genes.
The model file names no subsystems; reactions are grouped by the subsystem or pathway that their identifiers have in BiGG, VMH, KEGG or MetaCyc, so a group may be only a fragment of its pathway.

- ATP + L-Glutamate + tRNA-Glu → PPi + AMP + H+ + L-Glutamyl-tRNA-Glu in the cytosol. L-Glutamate:tRNA(Glu) ligase (AMP-forming) (EC 6.1.1.17, 6.1.1.24), encoded by LIU_RS02010. KEGG R05578.
- O2 + 4 H+ + 4 Fe2+ ⇌ 2 H2O + 4 fe3 in the cytosol. Fe(II):oxygen oxidoreductase (EC 1.16.3.1), encoded by LIU_RS03135 and LIU_RS14070 and LIU_RS01600. KEGG R00078.
- Nicotinate ribonucleotide + Dimethylbenzimidazole → H+ + Niacin + alpha-Ribazole 5'-phosphate in the cytosol. Nicotinate-nucleotide:dimethylbenzimidazole phospho-D-ribosyltransferase (EC 2.4.2.21), no gene assigned. KEGG R04148.
- H2O + alpha-Ribazole 5'-phosphate → Phosphate + alpha-Ribazole in the cytosol. alpha-ribazole 5-phosphate phosphatase (EC 3.1.3.73), no gene assigned. KEGG R04594.
- alpha-Ribazole + Adenosylcobinamide-GDP → H+ + GMP + Calomide in the cytosol. Adenosylcobalamin 5'-phosphate synthase (EC 2.7.8.26), no gene assigned. KEGG R05223.
- Protoporphyrin + Fe2+ → Heme + 2 H+ in the cytosol. protoheme ferro-lyase (protoporphyrin-forming) (EC 4.99.1.1), no gene assigned. KEGG R00310.
- 2 5-Aminolevulinate → 2 H2O + H+ + Porphobilinogen in the cytosol. 5-aminolevulinate hydro-lyase (adding 5-aminolevulinate and cyclizing; porphobilinogen-forming) (EC 4.2.1.24), no gene assigned. KEGG R00036.
- H2O + 4 Porphobilinogen → 4 NH3 + Hydroxymethylbilane in the cytosol. porphobilinogen:(4-[2-carboxyethyl]-3-[carboxymethyl]pyrrol-2-yl)methyltransferase (hydrolysing) (EC 2.5.1.61, 4.3.1.8), no gene assigned. KEGG R00084.
- Hydroxymethylbilane → H2O + UroporphyrinogenIII in the cytosol. Hydroxymethylbilane hydro-lyase(cyclizing) (EC 4.2.1.75), no gene assigned. KEGG R03165.
- 2 S-Adenosyl-L-methionine + UroporphyrinogenIII → 2 S-Adenosyl-homocysteine + H+ + Precorrin 2 in the cytosol. S-Adenosyl-L-methionine:uroporphyrin-III C-methyltransferase (EC 2.1.1.107), no gene assigned. KEGG R03194.
- NAD + Precorrin 2 → NADH + 2 H+ + Sirohydrochlorin in the cytosol. S-Adenosyl-L-methionine:uroporphyrin-III C-methyltransferase (EC 1.3.1.76), no gene assigned. KEGG R03947.
- Sirohydrochlorin + Fe2+ → 2 H+ + Siroheme in the cytosol. S-Adenosyl-L-methionine:uroporphyrin-III C-methyltransferase (EC 4.99.1.4), no gene assigned. KEGG R02864.
- 4 H+ + UroporphyrinogenIII → 4 CO2 + CoproporphyrinogenIII in the cytosol. Uroporphyrinogen-III carboxy-lyase (EC 4.1.1.37), no gene assigned. KEGG R03197.
- O2 + 2 H+ + CoproporphyrinogenIII ⇌ 2 H2O + 2 CO2 + ProtoporphyrinogenIX in the cytosol. Coproporphyrinogen:oxygen oxidoreductase(decarboxylating) (EC 1.3.3.3), encoded by LIU_RS09575. KEGG R03220.
- ATP + H+ + Cobinamide → Triphosphate + Adenosyl cobinamide in the cytosol. ATP:cobinamide Cobeta-adenosyltransferase (EC 2.5.1.17), no gene assigned. KEGG R07268.
- ATP + Adenosyl cobinamide → ADP + H+ + Adenosyl cobinamide phosphate in the cytosol. Adenosyl cobinamide kinase (EC 2.7.1.156), no gene assigned. KEGG R05221.
- GTP + Adenosyl cobinamide phosphate → PPi + H+ + Adenosylcobinamide-GDP in the cytosol. Adenosyl cobinamide phosphate guanyltransferase (EC 2.7.7.62), no gene assigned. KEGG R05222.